One subsystem of 1637509.0 (lanl/friendlyNets), a genome-scale metabolic model of Acinetobacter sp. N54.MGS-139: 4 reactions and 3 genes.
The model file names no subsystems; reactions are grouped by the subsystem or pathway that their identifiers have in BiGG, VMH, KEGG or MetaCyc, so a group may be only a fragment of its pathway.

1. L-lysine,NADPH:oxygen oxidoreductase (6-hydroxylating), EC 1.14.13.59
   L-Lysine + NADPH + O2 -> N6-Hydroxy-L-lysine + H2O + NADP  (cytosol)
   Genes: WP_017480697.1

2. L-Lysine 2,3-aminomutase, EC 5.4.3.2
   L-Lysine <-> L-beta-Lysine  (cytosol)
   Genes: WP_002118545.1

3. Butanoyl-CoA:acetoacetate CoA-transferase, EC 2.8.3.9
   Acetoacetate + Butyryl-CoA <-> Butyrate + Acetoacetyl-CoA  (cytosol)
   Genes: WP_014206696.1

4. 6-Amino-2-oxohexanoate cyclation
   2-Oxo-6-aminocaproate -> delta1-Piperideine-2-carboxylate + H2O + H+  (cytosol)

Genes: WP_017480697.1, WP_002118545.1, WP_014206696.1

Subsystem: Lysine degradation